guanosine deoxyribonucleotides de novo biosynthesis I in an organism or community that the file does not name
Subsystem of Leptolyngbya_sp.O-77 (paromita98/RECONSTRUCTION-OF-GENOME-SCALE-METABOLIC-MODEL), a genome-scale metabolic model of an organism or community that the file does not name. It holds 12 reactions and 1 gene.

1. ATP:2'-deoxy-5-hydroxymethylcytidine-5'-diphosphate phosphotransferase (rxn00107_c0), EC 2.7.4.6
   ATP + 2'-Deoxy-5-hydroxymethylcytidine-5'-diphosphate ⇌ ADP + 2'-Deoxy-5-hydroxymethylcytidine-5'-triphosphate  (cytosol)
   Genes: NZ_AP017367_1_3969967_3969521
   KEGG R00139; MetaNetX MNXR106405

2. ATP:UDP phosphotransferase (rxn00117_c0), EC 2.7.4.6
   ATP + UDP ⇌ ADP + UTP  (cytosol)
   Genes: NZ_AP017367_1_3969967_3969521
   KEGG R00156; MetaNetX MNXR101935

3. ATP:GDP phosphotransferase (rxn00237_c0), EC 2.7.4.6
   ATP + GDP ⇌ ADP + GTP  (cytosol)
   Genes: NZ_AP017367_1_3969967_3969521
   KEGG R00330; MetaNetX MNXR96119

4. ATP:nucleoside-diphosphate phosphotransferase (rxn00238_c0), EC 2.7.4.6
   ATP + NDP ⇌ ADP + NTP  (cytosol)
   Genes: NZ_AP017367_1_3969967_3969521
   KEGG R00331; MetaNetX MNXR106478

5. ATP:CDP phosphotransferase (rxn00409_c0), EC 2.7.4.6
   ATP + CDP ⇌ ADP + CTP  (cytosol)
   Genes: NZ_AP017367_1_3969967_3969521
   KEGG R00570; MetaNetX MNXR101936

6. ATP:IDP phosphotransferase (rxn00515_c0), EC 2.7.4.6
   ATP + IDP ⇌ ADP + ITP  (cytosol)
   Genes: NZ_AP017367_1_3969967_3969521
   KEGG R00722; MetaNetX MNXR101941

7. ATP:dADP phosphotransferase (rxn00839_c0), EC 2.7.4.6
   ATP + dADP ⇌ ADP + dATP  (cytosol)
   Genes: NZ_AP017367_1_3969967_3969521
   KEGG R01137; MetaNetX MNXR101940

8. ATP:dGDP phosphotransferase (rxn01353_c0), EC 2.7.4.6
   ATP + dGDP ⇌ ADP + dGTP  (cytosol)
   Genes: NZ_AP017367_1_3969967_3969521
   KEGG R01857; MetaNetX MNXR96118

9. ATP:dTDP phosphotransferase (rxn01512_c0), EC 2.7.4.6
   ATP + dTDP ⇌ ADP + TTP  (cytosol)
   Genes: NZ_AP017367_1_3969967_3969521
   KEGG R02093; MetaNetX MNXR101937

10. ATP:dCDP phosphotransferase (rxn01673_c0), EC 2.7.4.6
   ATP + dCDP ⇌ ADP + dCTP  (cytosol)
   Genes: NZ_AP017367_1_3969967_3969521
   KEGG R02326; MetaNetX MNXR101939

11. ATP:dUDP phosphotransferase (rxn01678_c0), EC 2.7.4.6
   ATP + dUDP ⇌ ADP + dUTP  (cytosol)
   Genes: NZ_AP017367_1_3969967_3969521
   KEGG R02331; MetaNetX MNXR101938

12. ATP:dIDP phosphotransferase (rxn02517_c0), EC 2.7.4.6
   ATP + dIDP ⇌ ADP + dITP  (cytosol)
   Genes: NZ_AP017367_1_3969967_3969521
   KEGG R03530; MetaNetX MNXR101934